Model Exported from COBRA Toolbox (emilpaulitz/PCM): MetaCyc:reactive oxygen species degradation
Organism: Arabidopsis thaliana
3 reactions and 3 genes.

1. superoxide:superoxide oxidoreductase, EC 1.15.1.1
   2 H+, proton + 2 Superoxide <-> O2, oxygen + Hydrogen peroxide  (chloroplast)
   Genes: HHK36_024130 or HHK36_028120
   Rhea 20696, 20697; KEGG R00275; MetaNetX MNXR191196

2. glutathione:hydrogen-peroxide oxidoreductase, EC 1.11.1.9
   Hydrogen peroxide + 2 Glutathione -> 2 H2O, water + Glutathione disulfide  (chloroplast)
   Genes: GPX7 [At4g31870]
   Rhea 16833, 16834; KEGG R00274; MetaNetX MNXR100446
   Note: Imported from aragem model, gpr from Uniprot

3. hydrogen-peroxide:hydrogen-peroxide oxidoreductase, EC 1.11.1.21, 1.11.1.6
   2 Hydrogen peroxide -> 2 H2O, water + O2, oxygen  (chloroplast)
   Rhea 20309, 20310; KEGG R00009; MetaNetX MNXR96455
   Note: Imported from aragem model, gpr from Uniprot

Genes: HHK36_024130, HHK36_028120, GPX7